Pentose and glucuronate interconversions in Finegoldia magna ATCC 29328
Subsystem of AGORA2 Finegoldia magna ATCC 29328, a genome-scale metabolic model of Finegoldia magna ATCC 29328, version 2.01. It holds 4 reactions and 4 genes.

1. 2-dehydro-3-deoxygluconokinase (DDGLK), EC 2.7.1.178, 2.7.1.45
   2-Dehydro-3-deoxy-D-gluconate + ATP → 2-Dehydro-3-deoxy-D-gluconate 6-phosphate + ADP + H+  (cytosol)
   Genes: g.927.peg.1029

2. L-ribulose-5-phosphate 3-epimerase (RB5PE), EC 5.1.3.22, 5.-.-.-
   L-Ribulose 5-phosphate ⇌ L-Xylulose 5-phosphate  (cytosol)
   Genes: 334413.6.874_38.peg

3. UDPglucoseNAD+ oxidoreductase (UDPGDr), EC 1.1.1.22
   H2O + 2 NAD+ + UDPglucose ⇌ 3 H+ + 2 NADH + UDP-D-glucuronate  (cytosol)
   Genes: g.927.peg.1086

4. xylose isomerase (XYLI1), EC 5.3.1.5
   aldehydo-D-xylose ⇌ D-xylulose  (cytosol)
   Genes: g.927.peg.1601